A KEGG organism pathway
Organism: Arthrobacter sp. PAMC25284 (Prokaryotes > Bacteria > Actinomycetota > Arthrobacter)
Projected from a reference pathway through KEGG orthologs, so not all of it need apply to this organism.
Only part of this genome's gene assignments is listed here.

## Reaction sequence 1
1. D-Fructose 6-phosphate + D-Glyceraldehyde 3-phosphate <=> D-Erythrose 4-phosphate + D-Xylulose 5-phosphate (R01067, EC 2.2.1.1). Catalysed by transketolase: tkt (KY499_13860).
2. D-Erythrose 4-phosphate + D-Fructose 6-phosphate <=> Sedoheptulose 7-phosphate + D-Glyceraldehyde 3-phosphate. Sedoheptulose 7-phosphate + D-Glyceraldehyde 3-phosphate <=> D-Erythrose 4-phosphate + D-Fructose 6-phosphate (R08575, EC 2.2.1.2). Catalysed by transaldolase: tal (KY499_02435), tal (KY499_13865).
3. Sedoheptulose 7-phosphate + D-Glyceraldehyde 3-phosphate <=> D-Ribose 5-phosphate + D-Xylulose 5-phosphate (R01641, EC 2.2.1.1). Catalysed by transketolase: tkt.
4. D-Xylulose 5-phosphate <=> D-Ribulose 5-phosphate. D-Ribulose 5-phosphate <=> D-Xylulose 5-phosphate (R01529, EC 5.1.3.1). Catalysed by ribulose-phosphate 3-epimerase: rpe (KY499_04315), rpe (KY499_13870).
5. D-Ribulose 5-phosphate <=> D-Ribose 5-phosphate. D-Ribose 5-phosphate <=> D-Ribulose 5-phosphate (R01056, EC 5.3.1.6). Catalysed by ribose 5-phosphate isomerase B: KY499_00845, KY499_13875.

## Reaction sequence 2 (genes listed for only part of it)
1. D-Ribulose 5-phosphate + Formaldehyde <=> D-arabino-Hex-3-ulose 6-phosphate (R05338, EC 4.1.2.43). Catalysed by 3-hexulose-6-phosphate synthase: hxlA (KY499_13770), hxlA (KY499_13835).
2. D-arabino-Hex-3-ulose 6-phosphate <=> D-Fructose 6-phosphate (R05339, EC 5.3.1.27). Catalysed by 6-phospho-3-hexuloisomerase: hxlB (KY499_13830).
3. D-Fructose 6-phosphate <=> D-Fructose 1,6-bisphosphate. Reaction R00756.
4. D-Fructose 1,6-bisphosphate <=> D-Glyceraldehyde 3-phosphate. Reaction R01068.

## Reaction sequence 3 (genes listed for only part of it)
1. beta-D-Glucose 6-phosphate <=> D-Glucono-1,5-lactone 6-phosphate. Reaction R02736 or R10907.
2. D-Glucono-1,5-lactone 6-phosphate <=> 6-Phospho-D-gluconate. D-Glucono-1,5-lactone 6-phosphate + H2O <=> 6-Phospho-D-gluconate (R02035, EC 3.1.1.31). Catalysed by 6-phosphogluconolactonase: pgl (KY499_02415).
3. 6-Phospho-D-gluconate <=> D-Ribulose 5-phosphate. 6-Phospho-D-gluconate + NADP+ <=> D-Ribulose 5-phosphate + CO2 + NADPH + H+ (R01528, EC 1.1.1.44). Catalysed by 6-phosphogluconate dehydrogenase: gndA (KY499_00655), gnd (KY499_11895). Alternatively: 6-Phospho-D-gluconate + NAD+ <=> D-Ribulose 5-phosphate + CO2 + NADH + H+ (R10221, EC 1.1.1.343). Catalysed by 6-phosphogluconate dehydrogenase: gndA, gnd.
4. D-Ribulose 5-phosphate <=> D-Xylulose 5-phosphate. Reaction R01529 (rpe), as in step 4 of reaction sequence 1.
5. From the product of step 3: D-Ribulose 5-phosphate <=> D-Ribose 5-phosphate. Reaction R01056 (KY499_00845, KY499_13875), as in step 5 of reaction sequence 1.
6. D-Ribose 5-phosphate + D-Xylulose 5-phosphate <=> Sedoheptulose 7-phosphate + D-Glyceraldehyde 3-phosphate. Reaction R01641 (tkt), as in step 3 of reaction sequence 1.
7. Sedoheptulose 7-phosphate + D-Glyceraldehyde 3-phosphate <=> D-Erythrose 4-phosphate + D-Fructose 6-phosphate. Reaction R08575 (tal), as in step 2 of reaction sequence 1.
8. D-Erythrose 4-phosphate + D-Xylulose 5-phosphate <=> D-Fructose 6-phosphate + D-Glyceraldehyde 3-phosphate. Reaction R01067 (tkt), as in step 1 of reaction sequence 1.
9. D-Fructose 6-phosphate <=> alpha-D-Glucose 6-phosphate. Reaction R13199.
10. alpha-D-Glucose 6-phosphate <=> beta-D-Glucose 6-phosphate. Reaction R02739.

## Reaction sequence 4 (genes listed for only part of it)
1. CO2 + D-Ribulose 1,5-bisphosphate <=> 3-Phospho-D-glycerate. Reaction R00024.
2. 3-Phospho-D-glycerate <=> 3-Phospho-D-glyceroyl phosphate. Reaction R01512.
3. 3-Phospho-D-glyceroyl phosphate <=> D-Glyceraldehyde 3-phosphate. D-Glyceraldehyde 3-phosphate + Orthophosphate + NAD+ <=> 3-Phospho-D-glyceroyl phosphate + NADH + H+ (R01061, EC 1.2.1.12). Catalysed by glyceraldehyde 3-phosphate dehydrogenase (phosphorylating): KY499_00695.
4. D-Glyceraldehyde 3-phosphate <=> Glycerone phosphate. Reaction R01015.
5. D-Glyceraldehyde 3-phosphate + Glycerone phosphate <=> D-Fructose 1,6-bisphosphate. Reaction R01068.
6. D-Fructose 1,6-bisphosphate <=> D-Fructose 6-phosphate. D-Fructose 1,6-bisphosphate + H2O <=> D-Fructose 6-phosphate + Orthophosphate (R00762, EC 3.1.3.11). Catalysed by fructose-1,6-bisphosphatase II: glpX (KY499_06840).
7. D-Fructose 6-phosphate + D-Glyceraldehyde 3-phosphate <=> D-Erythrose 4-phosphate + D-Xylulose 5-phosphate. Reaction R01067 (tkt), as in step 1 of reaction sequence 1.
8. D-Erythrose 4-phosphate + Glycerone phosphate <=> Sedoheptulose 1,7-bisphosphate. Reaction R01829.
9. From the product of step 7: D-Erythrose 4-phosphate + D-Fructose 6-phosphate <=> Sedoheptulose 7-phosphate + D-Glyceraldehyde 3-phosphate. Reaction R08575 (tal), as in step 2 of reaction sequence 1.
10. From the product of step 8: Sedoheptulose 1,7-bisphosphate <=> Sedoheptulose 7-phosphate. Reaction R01845.
11. Sedoheptulose 7-phosphate + D-Glyceraldehyde 3-phosphate <=> D-Ribose 5-phosphate + D-Xylulose 5-phosphate. Reaction R01641 (tkt), as in step 3 of reaction sequence 1.
12. D-Ribose 5-phosphate <=> D-Ribulose 5-phosphate. Reaction R01056 (KY499_00845, KY499_13875), as in step 5 of reaction sequence 1.
13. From the product of step 11: D-Xylulose 5-phosphate <=> D-Ribulose 5-phosphate. Reaction R01529 (rpe), as in step 4 of reaction sequence 1.
14. D-Ribulose 5-phosphate <=> D-Ribulose 1,5-bisphosphate. Reaction R01523.

## Further reactions
Succinate <=> Fumarate. Quinone + Succinate <=> Hydroquinone + Fumarate (R02164, EC 1.3.5.1). Catalysed by succinate dehydrogenase flavoprotein subunit: sdhA (KY499_07180); succinate dehydrogenase iron-sulfur subunit: KY499_07185; succinate dehydrogenase cytochrome b subunit: sdhC (KY499_07170).
Acetoacetyl-CoA <=> Acetyl-CoA. 2 Acetyl-CoA <=> CoA + Acetoacetyl-CoA (R00238, EC 2.3.1.9). Catalysed by acetyl-CoA C-acetyltransferase: KY499_10290.
Succinate <=> Succinyl-CoA. ATP + Succinate + CoA <=> ADP + Orthophosphate + Succinyl-CoA (R00405, EC 6.2.1.5). Catalysed by succinyl-CoA synthetase alpha subunit: sucD (KY499_08425).
2-Oxoglutarate <=> L-Glutamate. L-Glutamate + NADP+ + H2O <=> 2-Oxoglutarate + Ammonia + NADPH + H+ (R00248, EC 1.4.1.13, 1.4.1.4). Catalysed by glutamate dehydrogenase (NADP+): gdhA (KY499_12985); glutamate synthase (NADPH) large chain: gltB (KY499_04225); glutamate synthase (NADPH) small chain: KY499_04220.
5-Aminopentanoate <=> 5-Oxopentanoate. 5-Aminopentanoate + 2-Oxoglutarate <=> 5-Oxopentanoate + L-Glutamate (R02274, EC 2.6.1.48). Catalysed by 4-aminobutyrate aminotransferase / (S)-3-amino-2-methylpropionate transaminase / 5-aminovalerate transaminase: gabT (KY499_15075).
2-Phospho-D-glycerate <=> Phosphoenolpyruvate. 2-Phospho-D-glycerate <=> Phosphoenolpyruvate + H2O (R00658, EC 4.2.1.11). Catalysed by enolase 1/2/3: eno (KY499_07080).
trans-Cinnamate <=> cis-3-(3-Carboxyethenyl)-3,5-cyclohexadiene-1,2-diol. trans-Cinnamate + Oxygen + NADH + H+ <=> cis-3-(3-Carboxyethenyl)-3,5-cyclohexadiene-1,2-diol + NAD+ (R06783, EC 1.14.12.19). Catalysed by 3-phenylpropionate/trans-cinnamate dioxygenase ferredoxin component: KY499_11580.
Phenylacetic acid <=> Phenylacetyl-CoA. ATP + Phenylacetic acid + CoA <=> AMP + Diphosphate + Phenylacetyl-CoA (R02539, EC 6.2.1.30). Catalysed by phenylacetate-CoA ligase: paaF (KY499_14615).
Phenylacetyl-CoA <=> 2-(1,2-Epoxy-1,2-dihydrophenyl)acetyl-CoA. Phenylacetyl-CoA + Oxygen + NADPH + H+ <=> 2-(1,2-Epoxy-1,2-dihydrophenyl)acetyl-CoA + H2O + NADP+ (R09838, EC 1.14.13.149). Catalysed by ring-1,2-phenylacetyl-CoA epoxidase subunit PaaA: paaA (KY499_14670); ring-1,2-phenylacetyl-CoA epoxidase subunit PaaB: paaB (KY499_14675); ring-1,2-phenylacetyl-CoA epoxidase subunit PaaC: paaC (KY499_14680); ring-1,2-phenylacetyl-CoA epoxidase subunit PaaD: paaJ (KY499_14685); ring-1,2-phenylacetyl-CoA epoxidase subunit PaaE: paaK (KY499_14690).
2-Oxepin-2(3H)-ylideneacetyl-CoA <=> 3-Oxo-5,6-dehydrosuberyl-CoA semialdehyde. 2-Oxepin-2(3H)-ylideneacetyl-CoA + H2O <=> 3-Oxo-5,6-dehydrosuberyl-CoA semialdehyde (R09836, EC 3.3.2.12). Catalysed by oxepin-CoA hydrolase / 3-oxo-5,6-dehydrosuberyl-CoA semialdehyde dehydrogenase: paaZ (KY499_14590).
3-Oxo-5,6-dehydrosuberyl-CoA semialdehyde <=> 3-Oxo-5,6-dehydrosuberyl-CoA. 3-Oxo-5,6-dehydrosuberyl-CoA semialdehyde + NADP+ + H2O <=> 3-Oxo-5,6-dehydrosuberyl-CoA + NADPH + H+ (R09820, EC 1.2.1.91). Catalysed by oxepin-CoA hydrolase / 3-oxo-5,6-dehydrosuberyl-CoA semialdehyde dehydrogenase: paaZ.
Maleic acid <=> Fumarate (R01087, EC 5.2.1.1). Catalysed by maleate isomerase: KY499_11425.
4-Phospho-L-aspartate <=> L-Aspartate 4-semialdehyde. L-Aspartate 4-semialdehyde + Orthophosphate + NADP+ <=> 4-Phospho-L-aspartate + NADPH + H+ (R02291, EC 1.2.1.11). Catalysed by aspartate-semialdehyde dehydrogenase: asd (KY499_15345).
2-Hydroxy-5-carboxymethylmuconate semialdehyde <=> 5-Carboxymethyl-2-hydroxymuconate. 2-Hydroxy-5-carboxymethylmuconate semialdehyde + NAD+ + H2O <=> 5-Carboxymethyl-2-hydroxymuconate + NADH + H+ (R04418, EC 1.2.1.60). Catalysed by 5-carboxymethyl-2-hydroxymuconic-semialdehyde dehydrogenase: hpaE (KY499_03505).
Sulfate <=> Adenylyl sulfate. ATP + Sulfate <=> Diphosphate + Adenylyl sulfate (R00529, EC 2.7.7.4). Catalysed by sulfate adenylyltransferase subunit 2: cysD (KY499_14990).
Nitrite <=> Nitrate. Nitrite + Acceptor + H2O <=> Nitrate + Reduced acceptor (R00798, EC 1.7.99.-). Catalysed by assimilatory nitrate reductase electron transfer subunit: KY499_06430.
(S)-Malate <=> Glyoxylate. (S)-Malate + CoA <=> Acetyl-CoA + H2O + Glyoxylate (R00472, EC 2.3.3.9). Catalysed by malate synthase: aceB (KY499_09995), aceB (KY499_11500).
Pyruvate <=> Phosphoenolpyruvate. ATP + Pyruvate <=> ADP + Phosphoenolpyruvate (R00200, EC 2.7.1.40). Catalysed by pyruvate kinase: pyk (KY499_04215).
Pyruvate <=> Acetyl-CoA. Pyruvate + CoA + NAD+ <=> Acetyl-CoA + CO2 + NADH + H+ (R00209, EC 1.2.1.104). Catalysed by dihydrolipoyl dehydrogenase: lpdA (KY499_04715); pyruvate dehydrogenase E2 component (dihydrolipoyllysine-residue acetyltransferase): sucB (KY499_04720).
L-Glutamate <=> L-Glutamine. 2 L-Glutamate + NADP+ <=> L-Glutamine + 2-Oxoglutarate + NADPH + H+ (R00114, EC 1.4.1.13). Catalysed by glutamate synthase (NADPH) large chain: gltB; glutamate synthase (NADPH) small chain: KY499_04220.
2-Oxoglutarate <=> Succinyl-CoA. 2-Oxoglutarate + CoA + NAD+ <=> Succinyl-CoA + CO2 + NADH + H+ (R08549, EC 1.2.1.105). Catalysed by dihydrolipoyl dehydrogenase: lpdA.
4-Aminobutanoate <=> Succinate semialdehyde. 4-Aminobutanoate + 2-Oxoglutarate <=> Succinate semialdehyde + L-Glutamate (R01648, EC 2.6.1.19). Catalysed by 4-aminobutyrate aminotransferase / (S)-3-amino-2-methylpropionate transaminase / 5-aminovalerate transaminase: gabT.
5-Aminolevulinate <=> Porphobilinogen. 2 5-Aminolevulinate <=> Porphobilinogen + 2 H2O (R00036, EC 4.2.1.24). Catalysed by porphobilinogen synthase: hemB (KY499_16580).
Uroporphyrinogen III <=> Precorrin 2. 2 S-Adenosyl-L-methionine + Uroporphyrinogen III <=> 2 S-Adenosyl-L-homocysteine + Precorrin 2 (R03194, EC 2.1.1.107). Catalysed by uroporphyrin-III C-methyltransferase / precorrin-2 dehydrogenase / sirohydrochlorin ferrochelatase: cobA (KY499_15025); uroporphyrin-III C-methyltransferase: cobA (KY499_06495).
Precorrin 2 <=> Sirohydrochlorin. Precorrin 2 + NAD+ <=> Sirohydrochlorin + NADH + H+ (R03947, EC 1.3.1.76). Catalysed by uroporphyrin-III C-methyltransferase / precorrin-2 dehydrogenase / sirohydrochlorin ferrochelatase: cobA.
Isocitrate <=> Glyoxylate. Isocitrate <=> Succinate + Glyoxylate (R00479, EC 4.1.3.1). Catalysed by isocitrate/methylisocitrate lyase: aceA (KY499_09990).
L-Serine <=> O-Acetyl-L-serine. L-Serine + Acetyl-CoA <=> O-Acetyl-L-serine + CoA (R00586, EC 2.3.1.30). Catalysed by serine O-acetyltransferase: cysE (KY499_00660).
Hydrogen sulfide + O-Acetyl-L-serine <=> Acetate + L-Cysteine. O-Acetyl-L-serine + Hydrogen sulfide <=> L-Cysteine + Acetate (R00897, EC 2.5.1.47). Catalysed by cysteine synthase: cysK (KY499_00665), KY499_17335.
Maleylpyruvate <=> 3-Fumarylpyruvate (R03868, EC 5.2.1.4). Catalysed by maleylpyruvate isomerase: KY499_05375.
Formaldehyde <=> Formate. Formaldehyde + NAD+ + H2O <=> Formate + NADH + H+ (R00604, EC 1.2.1.46). Catalysed by glutathione-independent formaldehyde dehydrogenase: fdhA (KY499_10055).
2-Oxohept-3-enedioate <=> 2,4-Dihydroxyhept-2-enedioate. 2-Oxohept-3-enedioate + H2O <=> 2,4-Dihydroxyhept-2-enedioate (R04132, EC 4.2.1.-). Catalysed by 2-oxo-hept-3-ene-1,7-dioate hydratase: hpaH (KY499_03515).
Urate <=> 5-Hydroxyisourate. Urate + Oxygen + H2O <=> 5-Hydroxyisourate + Hydrogen peroxide (R02106, EC 1.7.3.3). Catalysed by urate oxidase: pucL (KY499_11520).
5-Hydroxyisourate <=> 5-Hydroxy-2-oxo-4-ureido-2,5-dihydro-1H-imidazole-5-carboxylate. 5-Hydroxyisourate + H2O <=> 5-Hydroxy-2-oxo-4-ureido-2,5-dihydro-1H-imidazole-5-carboxylate (R06601, EC 3.5.2.17). Catalysed by 5-hydroxyisourate hydrolase: uraH (KY499_11635).
(S)-Allantoin <=> Allantoate. (S)-Allantoin + H2O <=> Allantoate (R02425, EC 3.5.2.5). Catalysed by allantoinase: allB (KY499_11465), allB (KY499_11660).
Ammonia <=> L-Glutamine. ATP + L-Glutamate + Ammonia <=> ADP + Orthophosphate + L-Glutamine (R00253, EC 6.3.1.2). Catalysed by glutamine synthetase: glnA (KY499_04775), glnA (KY499_04845).
(S)-Allantoin <=> (R)(-)-Allantoin (R03925, EC 5.1.99.3). Catalysed by allantoin racemase: KY499_11435.
1,3,7-Trimethyluric acid <=> 3,6,8-Trimethylallantoin. 1,3,7-Trimethyluric acid + Oxygen + 2 H2O <=> 3,6,8-Trimethylallantoin + CO2 + Hydrogen peroxide (R07981, EC 1.7.3.3). Catalysed by urate oxidase: pucL.
O-Succinyl-L-homoserine + Hydrogen sulfide <=> L-Homocysteine + Succinate (R01288, EC 2.5.1.-). Catalysed by O-succinylhomoserine sulfhydrylase: KY499_12900.
Thiosulfate <=> Sulfite. Thiosulfate + Cyanide ion <=> Sulfite + Thiocyanate (R01931, EC 2.8.1.1). Catalysed by thiosulfate/3-mercaptopyruvate sulfurtransferase: KY499_04380.
D-Glucose 1-phosphate <=> UDP-glucose. UTP + D-Glucose 1-phosphate <=> Diphosphate + UDP-glucose (R00289, EC 2.7.7.9). Catalysed by UTP--glucose-1-phosphate uridylyltransferase: galU (KY499_14700), galU (KY499_15980).
O-Phospho-L-serine <=> L-Serine. O-Phospho-L-serine + H2O <=> L-Serine + Orthophosphate (R00582, EC 3.1.3.3). Catalysed by phosphoserine phosphatase: serB (KY499_02570).
alpha-D-Glucose <=> beta-D-Glucose (R01602, EC 5.1.3.3). Catalysed by aldose 1-epimerase: KY499_14730.
beta-D-Glucose <=> beta-D-Glucose 6-phosphate. Polyphosphate + beta-D-Glucose <=> Polyphosphate + beta-D-Glucose 6-phosphate (R02187, EC 2.7.1.63). Catalysed by polyphosphate glucokinase: KY499_04865.
alpha-D-Glucose <=> alpha-D-Glucose 6-phosphate. Polyphosphate + alpha-D-Glucose <=> Polyphosphate + alpha-D-Glucose 6-phosphate (R02189, EC 2.7.1.63). Catalysed by polyphosphate glucokinase: KY499_04865.
D-Glucose 1-phosphate <=> alpha-D-Glucose 6-phosphate (R00959, EC 5.4.2.2). Catalysed by phosphoglucomutase: pgm (KY499_11205).
2-Deoxy-5-keto-D-gluconic acid <=> 2-Deoxy-5-keto-D-gluconic acid 6-phosphate. 2-Deoxy-5-keto-D-gluconic acid + ATP <=> 2-Deoxy-5-keto-D-gluconic acid 6-phosphate + ADP (R05661, EC 2.7.1.92). Catalysed by 5-dehydro-2-deoxygluconokinase: iolC (KY499_08415), iolC (KY499_13725).
4-Methoxybenzoate <=> 4-Hydroxybenzoate. 4-Methoxybenzoate + Reduced acceptor + Oxygen <=> 4-Hydroxybenzoate + Formaldehyde + Acceptor + H2O (R01306, EC 1.14.99.15). Catalysed by 4-methoxybenzoate monooxygenase (O-demethylating): KY499_13675.
L-Homoserine <=> O-Phospho-L-homoserine. ATP + L-Homoserine <=> ADP + O-Phospho-L-homoserine (R01771, EC 2.7.1.39). Catalysed by homoserine kinase: thrB (KY499_17455).
O-Phospho-L-homoserine <=> L-Threonine. O-Phospho-L-homoserine + H2O <=> L-Threonine + Orthophosphate (R01466, EC 4.2.3.1). Catalysed by threonine synthase: thrC (KY499_17450).
4-Hydroxyphenylacetate <=> 3,4-Dihydroxyphenylacetate. 4-Hydroxyphenylacetate + Oxygen + NADH + H+ <=> 3,4-Dihydroxyphenylacetate + NAD+ + H2O (R02698, EC 1.14.14.9). Catalysed by 4-hydroxyphenylacetate 3-monooxygenase: hpaB (KY499_17740).
LL-2,6-Diaminoheptanedioate <=> meso-2,6-Diaminoheptanedioate (R02735, EC 5.1.1.7). Catalysed by diaminopimelate epimerase: dapF (KY499_05600).
D-Fructose <=> D-Fructose 1-phosphate. Protein N(pi)-phospho-L-histidine + D-Fructose <=> Protein histidine + D-Fructose 1-phosphate (R03232, EC 2.7.1.202). Catalysed by fructose PTS system EIIA component: KY499_15940.
D-Allose 6-phosphate <=> D-Allulose 6-phosphate (R09030, EC 5.3.1.6). Catalysed by ribose 5-phosphate isomerase B: KY499_00845, KY499_13875.
O-Phospho-L-serine <=> 3-Phosphonooxypyruvate. O-Phospho-L-serine + 2-Oxoglutarate <=> 3-Phosphonooxypyruvate + L-Glutamate (R04173, EC 2.6.1.52). Catalysed by phosphoserine aminotransferase: serC (KY499_08600).
2,3,4,5-Tetrahydrodipicolinate <=> (2S,4S)-4-Hydroxy-2,3,4,5-tetrahydrodipicolinate. 2,3,4,5-Tetrahydrodipicolinate + NAD+ + H2O <=> (2S,4S)-4-Hydroxy-2,3,4,5-tetrahydrodipicolinate + NADH + H+ (R04198, EC 1.17.1.8). Catalysed by 4-hydroxy-tetrahydrodipicolinate reductase: dapB (KY499_05690).
2,3,4,5-Tetrahydrodipicolinate <=> (2S,4S)-4-Hydroxy-2,3,4,5-tetrahydrodipicolinate. 2,3,4,5-Tetrahydrodipicolinate + NADP+ + H2O <=> (2S,4S)-4-Hydroxy-2,3,4,5-tetrahydrodipicolinate + NADPH + H+ (R04199, EC 1.17.1.8). Catalysed by 4-hydroxy-tetrahydrodipicolinate reductase: dapB.
2,3,4,5-Tetrahydrodipicolinate <=> N-Succinyl-2-L-amino-6-oxoheptanedioate. Succinyl-CoA + 2,3,4,5-Tetrahydrodipicolinate + H2O <=> CoA + N-Succinyl-2-L-amino-6-oxoheptanedioate (R04365, EC 2.3.1.117). Catalysed by 2,3,4,5-tetrahydropyridine-2,6-dicarboxylate N-succinyltransferase: dapD (KY499_16385).
Phenylpropanoate <=> cis-3-(Carboxy-ethyl)-3,5-cyclo-hexadiene-1,2-diol. Phenylpropanoate + Oxygen + NADH + H+ <=> cis-3-(Carboxy-ethyl)-3,5-cyclo-hexadiene-1,2-diol + NAD+ (R06782, EC 1.14.12.19). Catalysed by 3-phenylpropionate/trans-cinnamate dioxygenase ferredoxin component: KY499_11580.

## Other genes on the map
prpB (KY499_05170): methylisocitrate lyase [K03417; EC 4.1.3.30]

The pathway described above: Microbial metabolism in diverse environments - Arthrobacter sp. PAMC25284
KEGG pathway artc01120
Class: Pathway map

## Modules complete in this genome
Formaldehyde assimilation, ribulose monophosphate pathway (M00345)
Pentose phosphate pathway, non-oxidative phase, fructose-6P => ribose-5P (M00007)
